CoA synthesis in Staphylococcus aureus M0240
Subsystem of AGORA2 Staphylococcus aureus M0240, a genome-scale metabolic model of Staphylococcus aureus M0240, version 2.01. It holds 11 reactions and 10 genes.

reaction | equation | compartment | EC | gene rule | PMID
acyl-carrier protein synthase | apoprotein + CoA → acyl carrier protein + H+ + adenosine 3,5-bismonophosphate(4-) | cytosol | 2.7.8.7 | B956_RS04215 | -
3-methyl-2-oxobutanoate hydroxymethyltransferase | 3-methyl-2-oxobutanoate + H2O + 5,10-Methylenetetrahydrofolate → 2-Dehydropantoate + 5,6,7,8-Tetrahydrofolate | cytosol | 2.1.2.11 | 1224923.3.2472.peg | -
2-dehydropantoate 2-reductase | 2-Dehydropantoate + H+ + NADPH → NADP+ + (R)-Pantoate | cytosol | 1.1.1.169 | 1224923.3.2318.peg or 1224923.3.2473.peg | -
pantothenate synthase | beta-alanine + ATP + (R)-Pantoate → AMP + H+ + (R)-Pantothenate + Diphosphate | cytosol | 6.3.2.1 | 1224923.3.2471.peg | -
Pantothenate Kinase | ATP + (R)-Pantothenate → D-4-Phosphopantothenate + ADP + H+ | cytosol | 2.7.1.33 | 1224923.3.2009_8.peg | -
Phosphopantothenate-Cysteine Ligase | D-4-Phosphopantothenate + ATP + L-cysteine → N-((R)-4-Phosphopantothenoyl)-L-cysteine + AMP + H+ + Diphosphate | cytosol | 6.3.2.-, 6.3.2.5 | B956_RS13390 | -
Phosphopantothenoylcysteine Decarboxylase | N-((R)-4-Phosphopantothenoyl)-L-cysteine + H+ → CO2 + Pantetheine 4-phosphate | cytosol | 4.1.1.36 | 1224923.3.1107.peg | -
Phosphopantetheine Adenylyltransferase (Ec 2.7.7.3) | ATP + H+ + Pantetheine 4-phosphate → Dephospho-CoA + Diphosphate | cytosol | - | 1224923.3.1001_15.peg | -
Dephospho Coenzyme A Kinase | ATP + Dephospho-CoA → ADP + CoA + H+ | cytosol | 2.7.1.24 | 1224923.3.1592_12.peg | -
ATP:Pantothenate 4-Phosphotransferase | ATP + pantetheine ⇌ ADP + H+ + Pantetheine 4-phosphate | cytosol | 2.7.1.33 | 1224923.3.2009_8.peg | -
(R)-4-Phosphopantothenate:L-Cysteine Ligase Ec:6.3.2.5 | D-4-Phosphopantothenate + CTP + L-cysteine → N-((R)-4-Phosphopantothenoyl)-L-cysteine + CMP + H+ + Diphosphate | cytosol | 6.3.2.5 | 1224923.3.1107.peg | -